# Cardiolipin Biosynthesis CL(18:0/18:1(11Z)/18:1(11Z)/16:1(9Z)) (SMP0069560, PW070573)

Organism: Mus musculus
Category: Metabolite Pathway / Metabolic
Propagated by homology from SMP0028111

## Summary
Cardiolipin (CL) is an important component of the inner mitochondrial membrane where it constitutes about 20% of the total lipid composition. It is essential for the optimal function of numerous enzymes that are involved in mitochondrial energy metabolism (Wikipedia). Cardiolipin biosynthesis occurs mainly in the mitochondria, but there also exists an alternative synthesis route for CDP-diacylglycerol that takes place in the endoplasmic reticulum. This second route may supplement this pathway. All membrane-localized enzymes are coloured dark green in the image. First, dihydroxyacetone phosphate (or glycerone phosphate) from glycolysis is used by the cytosolic enzyme glycerol-3-phosphate dehydrogenase [NAD(+)] to synthesize sn-glycerol 3-phosphate. Second, the mitochondrial outer membrane enzyme glycerol-3-phosphate acyltransferase esterifies an acyl-group to the sn-1 position of sn-glycerol 3-phosphate to form 1-acyl-sn-glycerol 3-phosphate (lysophosphatidic acid or LPA). Third, the enzyme 1-acyl-sn-glycerol-3-phosphate acyltransferase converts LPA into phosphatidic acid (PA or 1,2-diacyl-sn-glycerol 3-phosphate) by esterifying an acyl-group to the sn-2 position of the glycerol backbone. PA is then transferred to the inner mitochondrial membrane to continue cardiolipin synthesis. Fourth, magnesium-dependent phosphatidate cytidylyltransferase catalyzes the conversion of PA into CDP-diacylglycerol. Fifth, CDP-diacylglycerol--glycerol-3-phosphate 3-phosphatidyltransferase synthesizes phosphatidylglycerophosphate (PGP). Sixth, phosphatidylglycerophosphatase and protein-tyrosine phosphatase dephosphorylates PGP to form phosphatidylglycerol (PG). Last, cardiolipin synthase catalyzes the synthesis of cardiolipin by transferring a phosphatidyl group from a second CDP-diacylglycerol to PG. It requires a divalent metal cation cofactor.

## Reactions and transport
1. NADH + Dihydroxyacetone phosphate + Hydrogen Ion => NAD + Glycerol 3-phosphate; catalyst: Glycerol-3-phosphate dehydrogenase [NAD(+)], cytoplasmic (Gpd1)
2. Stearoyl-CoA + Glycerol 3-phosphate => Coenzyme A + LPA(18:0/0:0); catalyst: Glycerol-3-phosphate acyltransferase 1, mitochondrial (Gpam)
3. LPA(18:0/0:0) + cis-Vaccenoyl-CoA => Coenzyme A + PA(18:0/18:1(11Z)); catalyst: 1-acyl-sn-glycerol-3-phosphate acyltransferase epsilon (Agpat5)
4. Transport: PA(18:0/18:1(11Z)) [Mitochondrial Outer Membrane] => PA(18:0/18:1(11Z)) [Mitochondrial Inner Membrane]
5. Cytidine triphosphate + PA(18:0/18:1(11Z)) => CDP-DG(18:0/18:1(11Z)) + Pyrophosphate; catalyst: Phosphatidate cytidylyltransferase 2 (Cds2); EC 2.7.7.41
6. CDP-DG(18:0/18:1(11Z)) + Glycerol 3-phosphate => Cytidine monophosphate + PGP(18:0/18:1(11Z)); catalyst: CDP-diacylglycerol--glycerol-3-phosphate 3-phosphatidyltransferase, mitochondrial (Pgs1); EC 2.7.8.5
7. Water + PGP(18:0/18:1(11Z)) => PG(18:0/18:1(11Z)) + Phosphate; catalyst: Phosphatidylglycerophosphatase and protein-tyrosine phosphatase 1 (Ptpmt1)
8. CDP-DG(18:1(11Z)/16:1(9Z)) + PG(18:0/18:1(11Z)) => Cytidine monophosphate + CL(18:0/18:1(11Z)/18:1(11Z)/16:1(9Z)); catalyst: Cardiolipin synthase (CMP-forming) (Crls1)

## Linked pathways
Glycolysis via Dihydroxyacetone phosphate

## Proteins
Glycerol-3-phosphate acyltransferase 1, mitochondrial (Gpam, Q61586); Phosphatidylglycerophosphatase and protein-tyrosine phosphatase 1 (Ptpmt1, Q66GT5); CDP-diacylglycerol--glycerol-3-phosphate 3-phosphatidyltransferase, mitochondrial (Pgs1, Q8BHF7); Phosphatidate cytidylyltransferase 2 (Cds2, Q99L43); 1-acyl-sn-glycerol-3-phosphate acyltransferase epsilon (Agpat5, Q9D1E8); Cardiolipin synthase (CMP-forming) (Crls1, Q80ZM8); Glycerol-3-phosphate dehydrogenase [NAD(+)], cytoplasmic (Gpd1, P13707)

## Metabolites
CDP-DG(18:0/18:1(11Z)); CDP-DG(18:1(11Z)/16:1(9Z)); CL(18:0/18:1(11Z)/18:1(11Z)/16:1(9Z)); Coenzyme A; Cytidine monophosphate; Cytidine triphosphate; Dihydroxyacetone phosphate; Glycerol 3-phosphate; Hydrogen Ion; LPA(18:0/0:0); NAD; NADH; PA(18:0/18:1(11Z)); PG(18:0/18:1(11Z)); PGP(18:0/18:1(11Z)); Phosphate; Pyrophosphate; Stearoyl-CoA; Water; cis-Vaccenoyl-CoA

## References
PMID 22409430